Translation in Lactococcus cremoris subsp. cremoris MG1363 (part 45 of 52)
Subsystem of pcLactis_Model (pcLactis), a genome-scale metabolic model of Lactococcus cremoris subsp. cremoris MG1363. It holds 2300 reactions and 6 genes.

reaction | equation | compartment | EC | gene rule | PMID
R_translation_elongation_TU1G1R_806_llmg_0608 | A_charged_in_tRNA_Ala_GCA_elongated + 3 A_charged_in_tRNA_Ala_GCC_elongated + 2 A_charged_in_tRNA_Ala_GCG_elongated + 9 A_charged_in_tRNA_Ala_GCU_elongated + 11 D_charged_in_tRNA_Asp_GAC_elongated + 18 D_charged_in_tRNA_Asp_GAU_elongated + 35 E_charged_in_tRNA_Glu_GAA_elongated + 3 E_charged_in_tRNA_Glu_GAG_elongated + F_charged_in_tRNA_Phe_UUC_elongated + 3 F_charged_in_tRNA_Phe_UUU_elongated + 2 G_charged_in_tRNA_Gly_GGA_elongated + 2 G_charged_in_tRNA_Gly_GGC_elongated + 2 G_charged_in_tRNA_Gly_GGU_elongated + H_charged_in_tRNA_His_CAU_elongated + 8 I_charged_in_tRNA_Ile_AUC_elongated + 9 I_charged_in_tRNA_Ile_AUU_elongated + 12 K_charged_in_tRNA_Lys_AAA_elongated + L_charged_in_tRNA_Leu_CUA_elongated + 5 L_charged_in_tRNA_Leu_CUU_elongated + 3 L_charged_in_tRNA_Leu_UUA_elongated + L_charged_in_tRNA_Leu_UUG_elongated + 3 charged_in_tRNA_Met_AUG_elongated + 2 N_charged_in_tRNA_Asn_AAC_elongated + 4 N_charged_in_tRNA_Asn_AAU_elongated + 3 P_charged_in_tRNA_Pro_CCA_elongated + 5 Q_charged_in_tRNA_Gln_CAA_elongated + R_charged_in_tRNA_Arg_AGA_elongated + R_charged_in_tRNA_Arg_CGC_elongated + 2 R_charged_in_tRNA_Arg_CGU_elongated + 2 S_charged_in_tRNA_Ser_AGU_elongated + 4 S_charged_in_tRNA_Ser_UCA_elongated + S_charged_in_tRNA_Ser_UCG_elongated + 3 S_charged_in_tRNA_Ser_UCU_elongated + 6 T_charged_in_tRNA_Thr_ACA_elongated + 2 T_charged_in_tRNA_Thr_ACU_elongated + 3 V_charged_in_tRNA_Val_GUA_elongated + V_charged_in_tRNA_Val_GUC_elongated + V_charged_in_tRNA_Val_GUG_elongated + 4 V_charged_in_tRNA_Val_GUU_elongated + 2 W_charged_in_tRNA_Trp_UGG_elongated + 5 Y_charged_in_tRNA_Tyr_UAU_elongated + TU1G1R_806_llmg_0608_initiated => 187 H2O + TU1G1R_806_llmg_0608_elongated | cytosol | - | ribosome_70S_c | -
R_translation_termination_TU1G1R_806_llmg_0608 | H2O + GTP C10H12N5O14P3 + TU1G1R_806_llmg_0608_elongated => H+ + Phosphate + GDP C10H12N5O11P2 + llmg_0608_nascent | cytosol | - | RFRrf_UAA_UAG_Enzyme_c | -
R_translation_elongation_TU1G1R_810_llmg_0610 | 5 A_charged_in_tRNA_Ala_GCA_elongated + A_charged_in_tRNA_Ala_GCC_elongated + A_charged_in_tRNA_Ala_GCG_elongated + 5 A_charged_in_tRNA_Ala_GCU_elongated + 5 D_charged_in_tRNA_Asp_GAC_elongated + 6 D_charged_in_tRNA_Asp_GAU_elongated + 20 E_charged_in_tRNA_Glu_GAA_elongated + F_charged_in_tRNA_Phe_UUC_elongated + 3 F_charged_in_tRNA_Phe_UUU_elongated + 3 G_charged_in_tRNA_Gly_GGA_elongated + G_charged_in_tRNA_Gly_GGC_elongated + 6 G_charged_in_tRNA_Gly_GGU_elongated + 3 I_charged_in_tRNA_Ile_AUC_elongated + 10 I_charged_in_tRNA_Ile_AUU_elongated + 16 K_charged_in_tRNA_Lys_AAA_elongated + L_charged_in_tRNA_Leu_CUC_elongated + 4 L_charged_in_tRNA_Leu_CUU_elongated + 2 L_charged_in_tRNA_Leu_UUA_elongated + 2 L_charged_in_tRNA_Leu_UUG_elongated + 3 charged_in_tRNA_Met_AUG_elongated + N_charged_in_tRNA_Asn_AAC_elongated + 4 N_charged_in_tRNA_Asn_AAU_elongated + 6 P_charged_in_tRNA_Pro_CCA_elongated + 2 Q_charged_in_tRNA_Gln_CAA_elongated + 6 R_charged_in_tRNA_Arg_CGU_elongated + S_charged_in_tRNA_Ser_AGC_elongated + 6 S_charged_in_tRNA_Ser_UCA_elongated + 4 T_charged_in_tRNA_Thr_ACA_elongated + T_charged_in_tRNA_Thr_ACC_elongated + 4 T_charged_in_tRNA_Thr_ACU_elongated + V_charged_in_tRNA_Val_GUA_elongated + 2 V_charged_in_tRNA_Val_GUC_elongated + 2 V_charged_in_tRNA_Val_GUG_elongated + 13 V_charged_in_tRNA_Val_GUU_elongated + Y_charged_in_tRNA_Tyr_UAC_elongated + 3 Y_charged_in_tRNA_Tyr_UAU_elongated + TU1G1R_810_llmg_0610_initiated => 155 H2O + TU1G1R_810_llmg_0610_elongated | cytosol | - | ribosome_70S_c | -
R_translation_termination_TU1G1R_810_llmg_0610 | H2O + GTP C10H12N5O14P3 + TU1G1R_810_llmg_0610_elongated => H+ + Phosphate + GDP C10H12N5O11P2 + llmg_0610_nascent | cytosol | - | RFRrf_UAA_UAG_Enzyme_c | -
R_translation_elongation_TU1G1R_818_llmg_0615 | 33 A_charged_in_tRNA_Ala_GCA_elongated + 10 A_charged_in_tRNA_Ala_GCC_elongated + 5 A_charged_in_tRNA_Ala_GCG_elongated + 28 A_charged_in_tRNA_Ala_GCU_elongated + 19 D_charged_in_tRNA_Asp_GAC_elongated + 29 D_charged_in_tRNA_Asp_GAU_elongated + 60 E_charged_in_tRNA_Glu_GAA_elongated + 12 E_charged_in_tRNA_Glu_GAG_elongated + 7 F_charged_in_tRNA_Phe_UUC_elongated + 16 F_charged_in_tRNA_Phe_UUU_elongated + 10 G_charged_in_tRNA_Gly_GGA_elongated + 5 G_charged_in_tRNA_Gly_GGC_elongated + 7 G_charged_in_tRNA_Gly_GGG_elongated + 26 G_charged_in_tRNA_Gly_GGU_elongated + 2 H_charged_in_tRNA_His_CAC_elongated + 14 H_charged_in_tRNA_His_CAU_elongated + 3 I_charged_in_tRNA_Ile_AUA_elongated + 12 I_charged_in_tRNA_Ile_AUC_elongated + 49 I_charged_in_tRNA_Ile_AUU_elongated + 58 K_charged_in_tRNA_Lys_AAA_elongated + 7 K_charged_in_tRNA_Lys_AAG_elongated + 5 L_charged_in_tRNA_Leu_CUA_elongated + 4 L_charged_in_tRNA_Leu_CUC_elongated + 3 L_charged_in_tRNA_Leu_CUG_elongated + 19 L_charged_in_tRNA_Leu_CUU_elongated + 17 L_charged_in_tRNA_Leu_UUA_elongated + 28 L_charged_in_tRNA_Leu_UUG_elongated + 21 charged_in_tRNA_Met_AUG_elongated + 9 N_charged_in_tRNA_Asn_AAC_elongated + 18 N_charged_in_tRNA_Asn_AAU_elongated + 17 P_charged_in_tRNA_Pro_CCA_elongated + P_charged_in_tRNA_Pro_CCC_elongated + 6 P_charged_in_tRNA_Pro_CCU_elongated + 27 Q_charged_in_tRNA_Gln_CAA_elongated + 8 R_charged_in_tRNA_Arg_AGA_elongated + 3 R_charged_in_tRNA_Arg_CGA_elongated + 8 R_charged_in_tRNA_Arg_CGC_elongated + 5 R_charged_in_tRNA_Arg_CGG_elongated + 24 R_charged_in_tRNA_Arg_CGU_elongated + 7 S_charged_in_tRNA_Ser_AGC_elongated + 13 S_charged_in_tRNA_Ser_AGU_elongated + 19 S_charged_in_tRNA_Ser_UCA_elongated + 2 S_charged_in_tRNA_Ser_UCC_elongated + 2 S_charged_in_tRNA_Ser_UCG_elongated + 15 S_charged_in_tRNA_Ser_UCU_elongated + 17 T_charged_in_tRNA_Thr_ACA_elongated + T_charged_in_tRNA_Thr_ACC_elongated + 6 T_charged_in_tRNA_Thr_ACG_elongated + 16 T_charged_in_tRNA_Thr_ACU_elongated + 9 V_charged_in_tRNA_Val_GUA_elongated + 7 V_charged_in_tRNA_Val_GUC_elongated + 8 V_charged_in_tRNA_Val_GUG_elongated + 40 V_charged_in_tRNA_Val_GUU_elongated + 6 Y_charged_in_tRNA_Tyr_UAC_elongated + 12 Y_charged_in_tRNA_Tyr_UAU_elongated + TU1G1R_818_llmg_0615_initiated => 815 H2O + TU1G1R_818_llmg_0615_elongated | cytosol | - | ribosome_70S_c | -
R_translation_termination_TU1G1R_818_llmg_0615 | H2O + GTP C10H12N5O14P3 + TU1G1R_818_llmg_0615_elongated => H+ + Phosphate + GDP C10H12N5O11P2 + llmg_0615_nascent | cytosol | - | RFRrf_UGA_Enzyme_c | -
R_translation_elongation_TU1G1R_822_llmg_0617 | 9 A_charged_in_tRNA_Ala_GCA_elongated + A_charged_in_tRNA_Ala_GCC_elongated + 2 A_charged_in_tRNA_Ala_GCG_elongated + 35 A_charged_in_tRNA_Ala_GCU_elongated + C_charged_in_tRNA_Cys_UGU_elongated + 21 D_charged_in_tRNA_Asp_GAC_elongated + 7 D_charged_in_tRNA_Asp_GAU_elongated + 40 E_charged_in_tRNA_Glu_GAA_elongated + 16 F_charged_in_tRNA_Phe_UUC_elongated + 7 G_charged_in_tRNA_Gly_GGA_elongated + 4 G_charged_in_tRNA_Gly_GGC_elongated + 35 G_charged_in_tRNA_Gly_GGU_elongated + 4 H_charged_in_tRNA_His_CAC_elongated + 25 I_charged_in_tRNA_Ile_AUC_elongated + 9 I_charged_in_tRNA_Ile_AUU_elongated + 27 K_charged_in_tRNA_Lys_AAA_elongated + K_charged_in_tRNA_Lys_AAG_elongated + 2 L_charged_in_tRNA_Leu_CUC_elongated + 23 L_charged_in_tRNA_Leu_CUU_elongated + 6 L_charged_in_tRNA_Leu_UUG_elongated + 9 charged_in_tRNA_Met_AUG_elongated + 18 N_charged_in_tRNA_Asn_AAC_elongated + 2 N_charged_in_tRNA_Asn_AAU_elongated + 6 P_charged_in_tRNA_Pro_CCA_elongated + 4 P_charged_in_tRNA_Pro_CCU_elongated + 11 Q_charged_in_tRNA_Gln_CAA_elongated + 4 R_charged_in_tRNA_Arg_CGC_elongated + 12 R_charged_in_tRNA_Arg_CGU_elongated + 13 S_charged_in_tRNA_Ser_UCA_elongated + 7 S_charged_in_tRNA_Ser_UCU_elongated + 8 T_charged_in_tRNA_Thr_ACA_elongated + 18 T_charged_in_tRNA_Thr_ACU_elongated + 6 V_charged_in_tRNA_Val_GUA_elongated + 2 V_charged_in_tRNA_Val_GUC_elongated + 18 V_charged_in_tRNA_Val_GUU_elongated + 3 W_charged_in_tRNA_Trp_UGG_elongated + 14 Y_charged_in_tRNA_Tyr_UAC_elongated + 2 Y_charged_in_tRNA_Tyr_UAU_elongated + TU1G1R_822_llmg_0617_initiated => 432 H2O + TU1G1R_822_llmg_0617_elongated | cytosol | - | ribosome_70S_c | -
R_translation_termination_TU1G1R_822_llmg_0617 | H2O + GTP C10H12N5O14P3 + TU1G1R_822_llmg_0617_elongated => H+ + Phosphate + GDP C10H12N5O11P2 + llmg_0617_nascent | cytosol | - | RFRrf_UAA_UAG_Enzyme_c | -
R_translation_elongation_TU1G1R_82_llmg_0063 | 11 A_charged_in_tRNA_Ala_GCA_elongated + 14 A_charged_in_tRNA_Ala_GCC_elongated + 6 A_charged_in_tRNA_Ala_GCG_elongated + 16 A_charged_in_tRNA_Ala_GCU_elongated + C_charged_in_tRNA_Cys_UGU_elongated + D_charged_in_tRNA_Asp_GAC_elongated + 11 D_charged_in_tRNA_Asp_GAU_elongated + 17 E_charged_in_tRNA_Glu_GAA_elongated + 2 E_charged_in_tRNA_Glu_GAG_elongated + 15 F_charged_in_tRNA_Phe_UUC_elongated + 24 F_charged_in_tRNA_Phe_UUU_elongated + 21 G_charged_in_tRNA_Gly_GGA_elongated + 5 G_charged_in_tRNA_Gly_GGC_elongated + 6 G_charged_in_tRNA_Gly_GGG_elongated + 11 G_charged_in_tRNA_Gly_GGU_elongated + 3 H_charged_in_tRNA_His_CAC_elongated + 6 H_charged_in_tRNA_His_CAU_elongated + 3 I_charged_in_tRNA_Ile_AUA_elongated + 22 I_charged_in_tRNA_Ile_AUC_elongated + 49 I_charged_in_tRNA_Ile_AUU_elongated + 19 K_charged_in_tRNA_Lys_AAA_elongated + 5 K_charged_in_tRNA_Lys_AAG_elongated + 7 L_charged_in_tRNA_Leu_CUA_elongated + 10 L_charged_in_tRNA_Leu_CUC_elongated + L_charged_in_tRNA_Leu_CUG_elongated + 22 L_charged_in_tRNA_Leu_CUU_elongated + 26 L_charged_in_tRNA_Leu_UUA_elongated + 6 L_charged_in_tRNA_Leu_UUG_elongated + 17 charged_in_tRNA_Met_AUG_elongated + 9 N_charged_in_tRNA_Asn_AAC_elongated + 14 N_charged_in_tRNA_Asn_AAU_elongated + 13 P_charged_in_tRNA_Pro_CCA_elongated + 6 P_charged_in_tRNA_Pro_CCC_elongated + 2 P_charged_in_tRNA_Pro_CCU_elongated + 13 Q_charged_in_tRNA_Gln_CAA_elongated + Q_charged_in_tRNA_Gln_CAG_elongated + 4 R_charged_in_tRNA_Arg_AGA_elongated + 4 R_charged_in_tRNA_Arg_CGA_elongated + 2 R_charged_in_tRNA_Arg_CGC_elongated + 4 R_charged_in_tRNA_Arg_CGU_elongated + 5 S_charged_in_tRNA_Ser_AGC_elongated + 11 S_charged_in_tRNA_Ser_AGU_elongated + 9 S_charged_in_tRNA_Ser_UCA_elongated + 6 S_charged_in_tRNA_Ser_UCC_elongated + 9 S_charged_in_tRNA_Ser_UCU_elongated + 14 T_charged_in_tRNA_Thr_ACA_elongated + 4 T_charged_in_tRNA_Thr_ACC_elongated + 3 T_charged_in_tRNA_Thr_ACG_elongated + 12 T_charged_in_tRNA_Thr_ACU_elongated + 6 V_charged_in_tRNA_Val_GUA_elongated + 13 V_charged_in_tRNA_Val_GUC_elongated + V_charged_in_tRNA_Val_GUG_elongated + 6 V_charged_in_tRNA_Val_GUU_elongated + 3 W_charged_in_tRNA_Trp_UGG_elongated + 2 Y_charged_in_tRNA_Tyr_UAC_elongated + 6 Y_charged_in_tRNA_Tyr_UAU_elongated + TU1G1R_82_llmg_0063_initiated => 539 H2O + TU1G1R_82_llmg_0063_elongated | cytosol | - | ribosome_70S_c | -
R_translation_termination_TU1G1R_82_llmg_0063 | H2O + GTP C10H12N5O14P3 + TU1G1R_82_llmg_0063_elongated => H+ + Phosphate + GDP C10H12N5O11P2 + llmg_0063_nascent | cytosol | - | RFRrf_UAA_UAG_Enzyme_c | -
R_translation_elongation_TU1G1R_840_llmg_0628 | A_charged_in_tRNA_Ala_GCA_elongated + 6 A_charged_in_tRNA_Ala_GCC_elongated + 3 A_charged_in_tRNA_Ala_GCG_elongated + A_charged_in_tRNA_Ala_GCU_elongated + C_charged_in_tRNA_Cys_UGU_elongated + 7 D_charged_in_tRNA_Asp_GAC_elongated + 15 D_charged_in_tRNA_Asp_GAU_elongated + 18 E_charged_in_tRNA_Glu_GAA_elongated + 2 F_charged_in_tRNA_Phe_UUC_elongated + 16 F_charged_in_tRNA_Phe_UUU_elongated + 4 G_charged_in_tRNA_Gly_GGA_elongated + G_charged_in_tRNA_Gly_GGC_elongated + G_charged_in_tRNA_Gly_GGG_elongated + 5 G_charged_in_tRNA_Gly_GGU_elongated + 4 H_charged_in_tRNA_His_CAC_elongated + 3 H_charged_in_tRNA_His_CAU_elongated + 4 I_charged_in_tRNA_Ile_AUC_elongated + 21 I_charged_in_tRNA_Ile_AUU_elongated + 8 K_charged_in_tRNA_Lys_AAA_elongated + 4 K_charged_in_tRNA_Lys_AAG_elongated + 4 L_charged_in_tRNA_Leu_CUA_elongated + 6 L_charged_in_tRNA_Leu_CUC_elongated + 2 L_charged_in_tRNA_Leu_CUG_elongated + 3 L_charged_in_tRNA_Leu_CUU_elongated + 7 L_charged_in_tRNA_Leu_UUA_elongated + 10 L_charged_in_tRNA_Leu_UUG_elongated + 8 charged_in_tRNA_Met_AUG_elongated + 4 N_charged_in_tRNA_Asn_AAC_elongated + 20 N_charged_in_tRNA_Asn_AAU_elongated + 2 P_charged_in_tRNA_Pro_CCA_elongated + P_charged_in_tRNA_Pro_CCC_elongated + 2 P_charged_in_tRNA_Pro_CCG_elongated + 2 P_charged_in_tRNA_Pro_CCU_elongated + 9 Q_charged_in_tRNA_Gln_CAA_elongated + 2 Q_charged_in_tRNA_Gln_CAG_elongated + 2 R_charged_in_tRNA_Arg_AGA_elongated + R_charged_in_tRNA_Arg_AGG_elongated + 3 R_charged_in_tRNA_Arg_CGA_elongated + 3 R_charged_in_tRNA_Arg_CGC_elongated + R_charged_in_tRNA_Arg_CGG_elongated + 2 R_charged_in_tRNA_Arg_CGU_elongated + S_charged_in_tRNA_Ser_AGU_elongated + 4 S_charged_in_tRNA_Ser_UCA_elongated + S_charged_in_tRNA_Ser_UCC_elongated + S_charged_in_tRNA_Ser_UCG_elongated + 3 S_charged_in_tRNA_Ser_UCU_elongated + 7 T_charged_in_tRNA_Thr_ACA_elongated + 2 T_charged_in_tRNA_Thr_ACC_elongated + 6 T_charged_in_tRNA_Thr_ACU_elongated + 6 V_charged_in_tRNA_Val_GUC_elongated + 3 V_charged_in_tRNA_Val_GUG_elongated + 10 V_charged_in_tRNA_Val_GUU_elongated + 6 W_charged_in_tRNA_Trp_UGG_elongated + 2 Y_charged_in_tRNA_Tyr_UAC_elongated + 15 Y_charged_in_tRNA_Tyr_UAU_elongated + TU1G1R_840_llmg_0628_initiated => 286 H2O + TU1G1R_840_llmg_0628_elongated | cytosol | - | ribosome_70S_c | -
R_translation_termination_TU1G1R_840_llmg_0628 | H2O + GTP C10H12N5O14P3 + TU1G1R_840_llmg_0628_elongated => H+ + Phosphate + GDP C10H12N5O11P2 + llmg_0628_nascent | cytosol | - | RFRrf_UGA_Enzyme_c | -
R_translation_elongation_TU1G1R_842_llmg_0629 | 19 A_charged_in_tRNA_Ala_GCA_elongated + A_charged_in_tRNA_Ala_GCC_elongated + 3 A_charged_in_tRNA_Ala_GCG_elongated + 32 A_charged_in_tRNA_Ala_GCU_elongated + 6 C_charged_in_tRNA_Cys_UGU_elongated + 19 D_charged_in_tRNA_Asp_GAC_elongated + 44 D_charged_in_tRNA_Asp_GAU_elongated + 54 E_charged_in_tRNA_Glu_GAA_elongated + E_charged_in_tRNA_Glu_GAG_elongated + 18 F_charged_in_tRNA_Phe_UUC_elongated + 14 F_charged_in_tRNA_Phe_UUU_elongated + 18 G_charged_in_tRNA_Gly_GGA_elongated + 2 G_charged_in_tRNA_Gly_GGC_elongated + 3 G_charged_in_tRNA_Gly_GGG_elongated + 31 G_charged_in_tRNA_Gly_GGU_elongated + 11 H_charged_in_tRNA_His_CAC_elongated + 6 H_charged_in_tRNA_His_CAU_elongated + 25 I_charged_in_tRNA_Ile_AUC_elongated + 18 I_charged_in_tRNA_Ile_AUU_elongated + 48 K_charged_in_tRNA_Lys_AAA_elongated + 3 K_charged_in_tRNA_Lys_AAG_elongated + 6 L_charged_in_tRNA_Leu_CUC_elongated + 30 L_charged_in_tRNA_Leu_CUU_elongated + 5 L_charged_in_tRNA_Leu_UUA_elongated + 21 L_charged_in_tRNA_Leu_UUG_elongated + 26 charged_in_tRNA_Met_AUG_elongated + 24 N_charged_in_tRNA_Asn_AAC_elongated + 22 N_charged_in_tRNA_Asn_AAU_elongated + 16 P_charged_in_tRNA_Pro_CCA_elongated + 2 P_charged_in_tRNA_Pro_CCC_elongated + 6 P_charged_in_tRNA_Pro_CCU_elongated + 21 Q_charged_in_tRNA_Gln_CAA_elongated + R_charged_in_tRNA_Arg_AGA_elongated + 5 R_charged_in_tRNA_Arg_CGC_elongated + 32 R_charged_in_tRNA_Arg_CGU_elongated + 3 S_charged_in_tRNA_Ser_AGC_elongated + S_charged_in_tRNA_Ser_AGU_elongated + 19 S_charged_in_tRNA_Ser_UCA_elongated + 17 S_charged_in_tRNA_Ser_UCU_elongated + 22 T_charged_in_tRNA_Thr_ACA_elongated + 2 T_charged_in_tRNA_Thr_ACC_elongated + 2 T_charged_in_tRNA_Thr_ACG_elongated + 24 T_charged_in_tRNA_Thr_ACU_elongated + 16 V_charged_in_tRNA_Val_GUA_elongated + 6 V_charged_in_tRNA_Val_GUC_elongated + V_charged_in_tRNA_Val_GUG_elongated + 33 V_charged_in_tRNA_Val_GUU_elongated + 7 W_charged_in_tRNA_Trp_UGG_elongated + 18 Y_charged_in_tRNA_Tyr_UAC_elongated + 22 Y_charged_in_tRNA_Tyr_UAU_elongated + TU1G1R_842_llmg_0629_initiated => 786 H2O + TU1G1R_842_llmg_0629_elongated | cytosol | - | ribosome_70S_c | -
R_translation_termination_TU1G1R_842_llmg_0629 | H2O + GTP C10H12N5O14P3 + TU1G1R_842_llmg_0629_elongated => H+ + Phosphate + GDP C10H12N5O11P2 + llmg_0629_nascent | cytosol | - | RFRrf_UAA_UAG_Enzyme_c | -
R_translation_elongation_TU1G1R_844_llmg_0630 | 5 A_charged_in_tRNA_Ala_GCA_elongated + 2 A_charged_in_tRNA_Ala_GCG_elongated + 5 A_charged_in_tRNA_Ala_GCU_elongated + 6 D_charged_in_tRNA_Asp_GAC_elongated + 9 D_charged_in_tRNA_Asp_GAU_elongated + 17 E_charged_in_tRNA_Glu_GAA_elongated + 4 E_charged_in_tRNA_Glu_GAG_elongated + F_charged_in_tRNA_Phe_UUC_elongated + 7 F_charged_in_tRNA_Phe_UUU_elongated + 3 G_charged_in_tRNA_Gly_GGA_elongated + G_charged_in_tRNA_Gly_GGC_elongated + 3 G_charged_in_tRNA_Gly_GGG_elongated + 4 G_charged_in_tRNA_Gly_GGU_elongated + H_charged_in_tRNA_His_CAU_elongated + 7 I_charged_in_tRNA_Ile_AUA_elongated + 3 I_charged_in_tRNA_Ile_AUC_elongated + 12 I_charged_in_tRNA_Ile_AUU_elongated + 18 K_charged_in_tRNA_Lys_AAA_elongated + 4 K_charged_in_tRNA_Lys_AAG_elongated + L_charged_in_tRNA_Leu_CUA_elongated + L_charged_in_tRNA_Leu_CUC_elongated + L_charged_in_tRNA_Leu_CUG_elongated + L_charged_in_tRNA_Leu_CUU_elongated + 13 L_charged_in_tRNA_Leu_UUA_elongated + 5 L_charged_in_tRNA_Leu_UUG_elongated + 4 charged_in_tRNA_Met_AUG_elongated + 2 N_charged_in_tRNA_Asn_AAC_elongated + 8 N_charged_in_tRNA_Asn_AAU_elongated + 3 P_charged_in_tRNA_Pro_CCA_elongated + 2 P_charged_in_tRNA_Pro_CCU_elongated + 11 Q_charged_in_tRNA_Gln_CAA_elongated + 3 Q_charged_in_tRNA_Gln_CAG_elongated + 3 R_charged_in_tRNA_Arg_AGA_elongated + R_charged_in_tRNA_Arg_AGG_elongated + 2 R_charged_in_tRNA_Arg_CGA_elongated + R_charged_in_tRNA_Arg_CGG_elongated + 3 R_charged_in_tRNA_Arg_CGU_elongated + S_charged_in_tRNA_Ser_AGC_elongated + 3 S_charged_in_tRNA_Ser_AGU_elongated + 6 S_charged_in_tRNA_Ser_UCA_elongated + 2 S_charged_in_tRNA_Ser_UCG_elongated + 5 S_charged_in_tRNA_Ser_UCU_elongated + 3 T_charged_in_tRNA_Thr_ACA_elongated + T_charged_in_tRNA_Thr_ACG_elongated + 3 T_charged_in_tRNA_Thr_ACU_elongated + 3 V_charged_in_tRNA_Val_GUA_elongated + V_charged_in_tRNA_Val_GUC_elongated + V_charged_in_tRNA_Val_GUG_elongated + 6 V_charged_in_tRNA_Val_GUU_elongated + W_charged_in_tRNA_Trp_UGG_elongated + 5 Y_charged_in_tRNA_Tyr_UAU_elongated + TU1G1R_844_llmg_0630_initiated => 218 H2O + TU1G1R_844_llmg_0630_elongated | cytosol | - | ribosome_70S_c | -
R_translation_termination_TU1G1R_844_llmg_0630 | H2O + GTP C10H12N5O14P3 + TU1G1R_844_llmg_0630_elongated => H+ + Phosphate + GDP C10H12N5O11P2 + llmg_0630_nascent | cytosol | - | RFRrf_UAA_UAG_Enzyme_c | -
R_translation_elongation_TU1G1R_844_llmg_0632 | A_charged_in_tRNA_Ala_GCC_elongated + 3 C_charged_in_tRNA_Cys_UGU_elongated + 4 E_charged_in_tRNA_Glu_GAA_elongated + F_charged_in_tRNA_Phe_UUU_elongated + G_charged_in_tRNA_Gly_GGA_elongated + G_charged_in_tRNA_Gly_GGC_elongated + 2 H_charged_in_tRNA_His_CAU_elongated + 4 I_charged_in_tRNA_Ile_AUU_elongated + 6 K_charged_in_tRNA_Lys_AAA_elongated + K_charged_in_tRNA_Lys_AAG_elongated + L_charged_in_tRNA_Leu_CUU_elongated + L_charged_in_tRNA_Leu_UUA_elongated + charged_in_tRNA_Met_AUG_elongated + N_charged_in_tRNA_Asn_AAC_elongated + 2 N_charged_in_tRNA_Asn_AAU_elongated + P_charged_in_tRNA_Pro_CCA_elongated + P_charged_in_tRNA_Pro_CCG_elongated + R_charged_in_tRNA_Arg_AGA_elongated + 2 R_charged_in_tRNA_Arg_CGA_elongated + S_charged_in_tRNA_Ser_AGC_elongated + 2 S_charged_in_tRNA_Ser_AGU_elongated + S_charged_in_tRNA_Ser_UCU_elongated + 3 T_charged_in_tRNA_Thr_ACA_elongated + T_charged_in_tRNA_Thr_ACU_elongated + V_charged_in_tRNA_Val_GUG_elongated + 2 V_charged_in_tRNA_Val_GUU_elongated + Y_charged_in_tRNA_Tyr_UAU_elongated + TU1G1R_844_llmg_0632_initiated => 47 H2O + TU1G1R_844_llmg_0632_elongated | cytosol | - | ribosome_70S_c | -
R_translation_termination_TU1G1R_844_llmg_0632 | H2O + GTP C10H12N5O14P3 + TU1G1R_844_llmg_0632_elongated => H+ + Phosphate + GDP C10H12N5O11P2 + llmg_0632_nascent | cytosol | - | RFRrf_UAA_UAG_Enzyme_c | -
R_translation_elongation_TU1G1R_848_llmg_0634 | 33 A_charged_in_tRNA_Ala_GCA_elongated + 22 A_charged_in_tRNA_Ala_GCC_elongated + 6 A_charged_in_tRNA_Ala_GCG_elongated + 34 A_charged_in_tRNA_Ala_GCU_elongated + C_charged_in_tRNA_Cys_UGC_elongated + 6 C_charged_in_tRNA_Cys_UGU_elongated + 18 D_charged_in_tRNA_Asp_GAC_elongated + 52 D_charged_in_tRNA_Asp_GAU_elongated + 76 E_charged_in_tRNA_Glu_GAA_elongated + 9 E_charged_in_tRNA_Glu_GAG_elongated + 20 F_charged_in_tRNA_Phe_UUC_elongated + 27 F_charged_in_tRNA_Phe_UUU_elongated + 41 G_charged_in_tRNA_Gly_GGA_elongated + 12 G_charged_in_tRNA_Gly_GGC_elongated + 7 G_charged_in_tRNA_Gly_GGG_elongated + 32 G_charged_in_tRNA_Gly_GGU_elongated + 8 H_charged_in_tRNA_His_CAC_elongated + 22 H_charged_in_tRNA_His_CAU_elongated + 3 I_charged_in_tRNA_Ile_AUA_elongated + 19 I_charged_in_tRNA_Ile_AUC_elongated + 66 I_charged_in_tRNA_Ile_AUU_elongated + 60 K_charged_in_tRNA_Lys_AAA_elongated + 7 K_charged_in_tRNA_Lys_AAG_elongated + 6 L_charged_in_tRNA_Leu_CUA_elongated + 11 L_charged_in_tRNA_Leu_CUC_elongated + 29 L_charged_in_tRNA_Leu_CUU_elongated + 20 L_charged_in_tRNA_Leu_UUA_elongated + 25 L_charged_in_tRNA_Leu_UUG_elongated + 28 charged_in_tRNA_Met_AUG_elongated + 12 N_charged_in_tRNA_Asn_AAC_elongated + 37 N_charged_in_tRNA_Asn_AAU_elongated + 26 P_charged_in_tRNA_Pro_CCA_elongated + 6 P_charged_in_tRNA_Pro_CCC_elongated + 2 P_charged_in_tRNA_Pro_CCG_elongated + 14 P_charged_in_tRNA_Pro_CCU_elongated + 47 Q_charged_in_tRNA_Gln_CAA_elongated + 3 Q_charged_in_tRNA_Gln_CAG_elongated + 2 R_charged_in_tRNA_Arg_AGA_elongated + 4 R_charged_in_tRNA_Arg_CGA_elongated + 6 R_charged_in_tRNA_Arg_CGC_elongated + 42 R_charged_in_tRNA_Arg_CGU_elongated + 5 S_charged_in_tRNA_Ser_AGC_elongated + 5 S_charged_in_tRNA_Ser_AGU_elongated + 19 S_charged_in_tRNA_Ser_UCA_elongated + 2 S_charged_in_tRNA_Ser_UCC_elongated + 3 S_charged_in_tRNA_Ser_UCG_elongated + 11 S_charged_in_tRNA_Ser_UCU_elongated + 23 T_charged_in_tRNA_Thr_ACA_elongated + 10 T_charged_in_tRNA_Thr_ACC_elongated + 6 T_charged_in_tRNA_Thr_ACG_elongated + 21 T_charged_in_tRNA_Thr_ACU_elongated + 17 V_charged_in_tRNA_Val_GUA_elongated + 20 V_charged_in_tRNA_Val_GUC_elongated + 9 V_charged_in_tRNA_Val_GUG_elongated + 39 V_charged_in_tRNA_Val_GUU_elongated + 4 W_charged_in_tRNA_Trp_UGG_elongated + 10 Y_charged_in_tRNA_Tyr_UAC_elongated + 31 Y_charged_in_tRNA_Tyr_UAU_elongated + TU1G1R_848_llmg_0634_initiated => 1136 H2O + TU1G1R_848_llmg_0634_elongated | cytosol | - | ribosome_70S_c | -
R_translation_termination_TU1G1R_848_llmg_0634 | H2O + GTP C10H12N5O14P3 + TU1G1R_848_llmg_0634_elongated => H+ + Phosphate + GDP C10H12N5O11P2 + llmg_0634_nascent | cytosol | - | RFRrf_UAA_UAG_Enzyme_c | -
R_translation_elongation_TU1G1R_850_llmg_0635 | 10 A_charged_in_tRNA_Ala_GCA_elongated + 3 A_charged_in_tRNA_Ala_GCC_elongated + 3 A_charged_in_tRNA_Ala_GCG_elongated + 15 A_charged_in_tRNA_Ala_GCU_elongated + C_charged_in_tRNA_Cys_UGC_elongated + 2 C_charged_in_tRNA_Cys_UGU_elongated + 4 D_charged_in_tRNA_Asp_GAC_elongated + 14 D_charged_in_tRNA_Asp_GAU_elongated + 31 E_charged_in_tRNA_Glu_GAA_elongated + 9 E_charged_in_tRNA_Glu_GAG_elongated + 2 F_charged_in_tRNA_Phe_UUC_elongated + 19 F_charged_in_tRNA_Phe_UUU_elongated + 8 G_charged_in_tRNA_Gly_GGA_elongated + 5 G_charged_in_tRNA_Gly_GGC_elongated + 3 G_charged_in_tRNA_Gly_GGG_elongated + 5 G_charged_in_tRNA_Gly_GGU_elongated + H_charged_in_tRNA_His_CAC_elongated + 10 H_charged_in_tRNA_His_CAU_elongated + 8 I_charged_in_tRNA_Ile_AUA_elongated + 7 I_charged_in_tRNA_Ile_AUC_elongated + 24 I_charged_in_tRNA_Ile_AUU_elongated + 33 K_charged_in_tRNA_Lys_AAA_elongated + 5 K_charged_in_tRNA_Lys_AAG_elongated + 6 L_charged_in_tRNA_Leu_CUA_elongated + L_charged_in_tRNA_Leu_CUC_elongated + 3 L_charged_in_tRNA_Leu_CUG_elongated + 11 L_charged_in_tRNA_Leu_CUU_elongated + 20 L_charged_in_tRNA_Leu_UUA_elongated + 6 L_charged_in_tRNA_Leu_UUG_elongated + 11 charged_in_tRNA_Met_AUG_elongated + 2 N_charged_in_tRNA_Asn_AAC_elongated + 23 N_charged_in_tRNA_Asn_AAU_elongated + 6 P_charged_in_tRNA_Pro_CCA_elongated + P_charged_in_tRNA_Pro_CCC_elongated + 9 P_charged_in_tRNA_Pro_CCU_elongated + 8 Q_charged_in_tRNA_Gln_CAA_elongated + Q_charged_in_tRNA_Gln_CAG_elongated + 8 R_charged_in_tRNA_Arg_AGA_elongated + R_charged_in_tRNA_Arg_AGG_elongated + 2 R_charged_in_tRNA_Arg_CGA_elongated + 2 R_charged_in_tRNA_Arg_CGC_elongated + 3 R_charged_in_tRNA_Arg_CGU_elongated + S_charged_in_tRNA_Ser_AGC_elongated + 14 S_charged_in_tRNA_Ser_AGU_elongated + 5 S_charged_in_tRNA_Ser_UCA_elongated + 3 S_charged_in_tRNA_Ser_UCC_elongated + 5 S_charged_in_tRNA_Ser_UCG_elongated + 5 S_charged_in_tRNA_Ser_UCU_elongated + 6 T_charged_in_tRNA_Thr_ACA_elongated + 2 T_charged_in_tRNA_Thr_ACC_elongated + 3 T_charged_in_tRNA_Thr_ACG_elongated + 6 T_charged_in_tRNA_Thr_ACU_elongated + 3 V_charged_in_tRNA_Val_GUA_elongated + 3 V_charged_in_tRNA_Val_GUC_elongated + 3 V_charged_in_tRNA_Val_GUG_elongated + 10 V_charged_in_tRNA_Val_GUU_elongated + W_charged_in_tRNA_Trp_UGG_elongated + 4 Y_charged_in_tRNA_Tyr_UAC_elongated + 20 Y_charged_in_tRNA_Tyr_UAU_elongated + TU1G1R_850_llmg_0635_initiated => 440 H2O + TU1G1R_850_llmg_0635_elongated | cytosol | - | ribosome_70S_c | -
R_translation_termination_TU1G1R_850_llmg_0635 | H2O + GTP C10H12N5O14P3 + TU1G1R_850_llmg_0635_elongated => H+ + Phosphate + GDP C10H12N5O11P2 + llmg_0635_nascent | cytosol | - | RFRrf_UGA_Enzyme_c | -
R_translation_elongation_TU1G1R_850_llmg_0636 | 24 A_charged_in_tRNA_Ala_GCA_elongated + 9 A_charged_in_tRNA_Ala_GCC_elongated + 7 A_charged_in_tRNA_Ala_GCG_elongated + 17 A_charged_in_tRNA_Ala_GCU_elongated + 4 C_charged_in_tRNA_Cys_UGU_elongated + 9 D_charged_in_tRNA_Asp_GAC_elongated + 46 D_charged_in_tRNA_Asp_GAU_elongated + 43 E_charged_in_tRNA_Glu_GAA_elongated + 14 E_charged_in_tRNA_Glu_GAG_elongated + 3 F_charged_in_tRNA_Phe_UUC_elongated + 31 F_charged_in_tRNA_Phe_UUU_elongated + 30 G_charged_in_tRNA_Gly_GGA_elongated + 3 G_charged_in_tRNA_Gly_GGC_elongated + 8 G_charged_in_tRNA_Gly_GGG_elongated + 17 G_charged_in_tRNA_Gly_GGU_elongated + 3 H_charged_in_tRNA_His_CAC_elongated + 9 H_charged_in_tRNA_His_CAU_elongated + 4 I_charged_in_tRNA_Ile_AUA_elongated + 6 I_charged_in_tRNA_Ile_AUC_elongated + 44 I_charged_in_tRNA_Ile_AUU_elongated + 56 K_charged_in_tRNA_Lys_AAA_elongated + 11 K_charged_in_tRNA_Lys_AAG_elongated + 7 L_charged_in_tRNA_Leu_CUA_elongated + 2 L_charged_in_tRNA_Leu_CUC_elongated + 3 L_charged_in_tRNA_Leu_CUG_elongated + 21 L_charged_in_tRNA_Leu_CUU_elongated + 43 L_charged_in_tRNA_Leu_UUA_elongated + 11 L_charged_in_tRNA_Leu_UUG_elongated + 16 charged_in_tRNA_Met_AUG_elongated + 2 N_charged_in_tRNA_Asn_AAC_elongated + 44 N_charged_in_tRNA_Asn_AAU_elongated + 15 P_charged_in_tRNA_Pro_CCA_elongated + 4 P_charged_in_tRNA_Pro_CCC_elongated + 2 P_charged_in_tRNA_Pro_CCG_elongated + 17 P_charged_in_tRNA_Pro_CCU_elongated + 21 Q_charged_in_tRNA_Gln_CAA_elongated + 5 Q_charged_in_tRNA_Gln_CAG_elongated + 11 R_charged_in_tRNA_Arg_AGA_elongated + R_charged_in_tRNA_Arg_AGG_elongated + 6 R_charged_in_tRNA_Arg_CGA_elongated + 3 R_charged_in_tRNA_Arg_CGC_elongated + 3 R_charged_in_tRNA_Arg_CGG_elongated + 8 R_charged_in_tRNA_Arg_CGU_elongated + 8 S_charged_in_tRNA_Ser_AGC_elongated + 18 S_charged_in_tRNA_Ser_AGU_elongated + 13 S_charged_in_tRNA_Ser_UCA_elongated + S_charged_in_tRNA_Ser_UCC_elongated + 10 S_charged_in_tRNA_Ser_UCU_elongated + 19 T_charged_in_tRNA_Thr_ACA_elongated + 5 T_charged_in_tRNA_Thr_ACC_elongated + 5 T_charged_in_tRNA_Thr_ACG_elongated + 17 T_charged_in_tRNA_Thr_ACU_elongated + 21 V_charged_in_tRNA_Val_GUA_elongated + 7 V_charged_in_tRNA_Val_GUC_elongated + 7 V_charged_in_tRNA_Val_GUG_elongated + 31 V_charged_in_tRNA_Val_GUU_elongated + 6 W_charged_in_tRNA_Trp_UGG_elongated + 6 Y_charged_in_tRNA_Tyr_UAC_elongated + 30 Y_charged_in_tRNA_Tyr_UAU_elongated + TU1G1R_850_llmg_0636_initiated => 847 H2O + TU1G1R_850_llmg_0636_elongated | cytosol | - | ribosome_70S_c | -
R_translation_termination_TU1G1R_850_llmg_0636 | H2O + GTP C10H12N5O14P3 + TU1G1R_850_llmg_0636_elongated => H+ + Phosphate + GDP C10H12N5O11P2 + llmg_0636_nascent | cytosol | - | RFRrf_UAA_UAG_Enzyme_c | -
R_translation_elongation_TU1G1R_850_llmg_0637 | 13 A_charged_in_tRNA_Ala_GCA_elongated + 3 A_charged_in_tRNA_Ala_GCC_elongated + 2 A_charged_in_tRNA_Ala_GCG_elongated + 16 A_charged_in_tRNA_Ala_GCU_elongated + C_charged_in_tRNA_Cys_UGC_elongated + D_charged_in_tRNA_Asp_GAC_elongated + 19 D_charged_in_tRNA_Asp_GAU_elongated + 23 E_charged_in_tRNA_Glu_GAA_elongated + 10 E_charged_in_tRNA_Glu_GAG_elongated + 2 F_charged_in_tRNA_Phe_UUC_elongated + 19 F_charged_in_tRNA_Phe_UUU_elongated + 15 G_charged_in_tRNA_Gly_GGA_elongated + 6 G_charged_in_tRNA_Gly_GGC_elongated + 4 G_charged_in_tRNA_Gly_GGG_elongated + 9 G_charged_in_tRNA_Gly_GGU_elongated + 5 H_charged_in_tRNA_His_CAU_elongated + 9 I_charged_in_tRNA_Ile_AUA_elongated + 8 I_charged_in_tRNA_Ile_AUC_elongated + 21 I_charged_in_tRNA_Ile_AUU_elongated + 28 K_charged_in_tRNA_Lys_AAA_elongated + 10 K_charged_in_tRNA_Lys_AAG_elongated + 2 L_charged_in_tRNA_Leu_CUA_elongated + L_charged_in_tRNA_Leu_CUC_elongated + 3 L_charged_in_tRNA_Leu_CUG_elongated + 7 L_charged_in_tRNA_Leu_CUU_elongated + 10 L_charged_in_tRNA_Leu_UUA_elongated + 8 L_charged_in_tRNA_Leu_UUG_elongated + 7 charged_in_tRNA_Met_AUG_elongated + 4 N_charged_in_tRNA_Asn_AAC_elongated + 16 N_charged_in_tRNA_Asn_AAU_elongated + 7 P_charged_in_tRNA_Pro_CCA_elongated + P_charged_in_tRNA_Pro_CCC_elongated + 2 P_charged_in_tRNA_Pro_CCG_elongated + 7 P_charged_in_tRNA_Pro_CCU_elongated + 7 Q_charged_in_tRNA_Gln_CAA_elongated + 3 Q_charged_in_tRNA_Gln_CAG_elongated + 7 R_charged_in_tRNA_Arg_AGA_elongated + R_charged_in_tRNA_Arg_AGG_elongated + 2 R_charged_in_tRNA_Arg_CGC_elongated + 3 R_charged_in_tRNA_Arg_CGU_elongated + 4 S_charged_in_tRNA_Ser_AGC_elongated + 4 S_charged_in_tRNA_Ser_AGU_elongated + 3 S_charged_in_tRNA_Ser_UCA_elongated + S_charged_in_tRNA_Ser_UCC_elongated + 3 S_charged_in_tRNA_Ser_UCG_elongated + 12 S_charged_in_tRNA_Ser_UCU_elongated + 10 T_charged_in_tRNA_Thr_ACA_elongated + 10 T_charged_in_tRNA_Thr_ACU_elongated + 6 V_charged_in_tRNA_Val_GUA_elongated + 3 V_charged_in_tRNA_Val_GUC_elongated + V_charged_in_tRNA_Val_GUG_elongated + 13 V_charged_in_tRNA_Val_GUU_elongated + 3 W_charged_in_tRNA_Trp_UGG_elongated + 4 Y_charged_in_tRNA_Tyr_UAC_elongated + 12 Y_charged_in_tRNA_Tyr_UAU_elongated + TU1G1R_850_llmg_0637_initiated => 411 H2O + TU1G1R_850_llmg_0637_elongated | cytosol | - | ribosome_70S_c | -
R_translation_termination_TU1G1R_850_llmg_0637 | H2O + GTP C10H12N5O14P3 + TU1G1R_850_llmg_0637_elongated => H+ + Phosphate + GDP C10H12N5O11P2 + llmg_0637_nascent | cytosol | - | RFRrf_UAA_UAG_Enzyme_c | -
R_translation_elongation_TU1G1R_856_llmg_0643 | 25 A_charged_in_tRNA_Ala_GCA_elongated + 8 A_charged_in_tRNA_Ala_GCC_elongated + 5 A_charged_in_tRNA_Ala_GCG_elongated + 24 A_charged_in_tRNA_Ala_GCU_elongated + 3 C_charged_in_tRNA_Cys_UGU_elongated + 7 D_charged_in_tRNA_Asp_GAC_elongated + 33 D_charged_in_tRNA_Asp_GAU_elongated + 48 E_charged_in_tRNA_Glu_GAA_elongated + 19 E_charged_in_tRNA_Glu_GAG_elongated + 6 F_charged_in_tRNA_Phe_UUC_elongated + 34 F_charged_in_tRNA_Phe_UUU_elongated + 29 G_charged_in_tRNA_Gly_GGA_elongated + 2 G_charged_in_tRNA_Gly_GGC_elongated + 11 G_charged_in_tRNA_Gly_GGG_elongated + 21 G_charged_in_tRNA_Gly_GGU_elongated + H_charged_in_tRNA_His_CAC_elongated + 7 H_charged_in_tRNA_His_CAU_elongated + 19 I_charged_in_tRNA_Ile_AUA_elongated + 10 I_charged_in_tRNA_Ile_AUC_elongated + 46 I_charged_in_tRNA_Ile_AUU_elongated + 50 K_charged_in_tRNA_Lys_AAA_elongated + 13 K_charged_in_tRNA_Lys_AAG_elongated + 10 L_charged_in_tRNA_Leu_CUA_elongated + 8 L_charged_in_tRNA_Leu_CUC_elongated + 4 L_charged_in_tRNA_Leu_CUG_elongated + 14 L_charged_in_tRNA_Leu_CUU_elongated + 35 L_charged_in_tRNA_Leu_UUA_elongated + 24 L_charged_in_tRNA_Leu_UUG_elongated + 23 charged_in_tRNA_Met_AUG_elongated + 4 N_charged_in_tRNA_Asn_AAC_elongated + 42 N_charged_in_tRNA_Asn_AAU_elongated + 8 P_charged_in_tRNA_Pro_CCA_elongated + 2 P_charged_in_tRNA_Pro_CCC_elongated + 2 P_charged_in_tRNA_Pro_CCG_elongated + 8 P_charged_in_tRNA_Pro_CCU_elongated + 29 Q_charged_in_tRNA_Gln_CAA_elongated + 2 Q_charged_in_tRNA_Gln_CAG_elongated + 18 R_charged_in_tRNA_Arg_AGA_elongated + 4 R_charged_in_tRNA_Arg_AGG_elongated + R_charged_in_tRNA_Arg_CGA_elongated + 3 R_charged_in_tRNA_Arg_CGC_elongated + 4 R_charged_in_tRNA_Arg_CGG_elongated + 3 R_charged_in_tRNA_Arg_CGU_elongated + 8 S_charged_in_tRNA_Ser_AGC_elongated + 16 S_charged_in_tRNA_Ser_AGU_elongated + 22 S_charged_in_tRNA_Ser_UCA_elongated + 5 S_charged_in_tRNA_Ser_UCC_elongated + 6 S_charged_in_tRNA_Ser_UCG_elongated + 16 S_charged_in_tRNA_Ser_UCU_elongated + 17 T_charged_in_tRNA_Thr_ACA_elongated + 10 T_charged_in_tRNA_Thr_ACC_elongated + 13 T_charged_in_tRNA_Thr_ACG_elongated + 18 T_charged_in_tRNA_Thr_ACU_elongated + 27 V_charged_in_tRNA_Val_GUA_elongated + 9 V_charged_in_tRNA_Val_GUC_elongated + 9 V_charged_in_tRNA_Val_GUG_elongated + 41 V_charged_in_tRNA_Val_GUU_elongated + 6 W_charged_in_tRNA_Trp_UGG_elongated + 5 Y_charged_in_tRNA_Tyr_UAC_elongated + 20 Y_charged_in_tRNA_Tyr_UAU_elongated + TU1G1R_856_llmg_0643_initiated => 917 H2O + TU1G1R_856_llmg_0643_elongated | cytosol | - | ribosome_70S_c | -
R_translation_termination_TU1G1R_856_llmg_0643 | H2O + GTP C10H12N5O14P3 + TU1G1R_856_llmg_0643_elongated => H+ + Phosphate + GDP C10H12N5O11P2 + llmg_0643_nascent | cytosol | - | RFRrf_UAA_UAG_Enzyme_c | -
R_translation_elongation_TU1G1R_862_llmg_0650 | 14 A_charged_in_tRNA_Ala_GCA_elongated + 13 A_charged_in_tRNA_Ala_GCC_elongated + A_charged_in_tRNA_Ala_GCG_elongated + 14 A_charged_in_tRNA_Ala_GCU_elongated + C_charged_in_tRNA_Cys_UGC_elongated + 3 C_charged_in_tRNA_Cys_UGU_elongated + 4 D_charged_in_tRNA_Asp_GAC_elongated + 2 D_charged_in_tRNA_Asp_GAU_elongated + 9 E_charged_in_tRNA_Glu_GAA_elongated + 2 E_charged_in_tRNA_Glu_GAG_elongated + 10 F_charged_in_tRNA_Phe_UUC_elongated + 30 F_charged_in_tRNA_Phe_UUU_elongated + 20 G_charged_in_tRNA_Gly_GGA_elongated + 4 G_charged_in_tRNA_Gly_GGC_elongated + G_charged_in_tRNA_Gly_GGG_elongated + 14 G_charged_in_tRNA_Gly_GGU_elongated + 3 H_charged_in_tRNA_His_CAC_elongated + 2 H_charged_in_tRNA_His_CAU_elongated + 6 I_charged_in_tRNA_Ile_AUA_elongated + 21 I_charged_in_tRNA_Ile_AUC_elongated + 26 I_charged_in_tRNA_Ile_AUU_elongated + 19 K_charged_in_tRNA_Lys_AAA_elongated + 3 K_charged_in_tRNA_Lys_AAG_elongated + 7 L_charged_in_tRNA_Leu_CUA_elongated + 7 L_charged_in_tRNA_Leu_CUC_elongated + L_charged_in_tRNA_Leu_CUG_elongated + 22 L_charged_in_tRNA_Leu_CUU_elongated + 27 L_charged_in_tRNA_Leu_UUA_elongated + 9 L_charged_in_tRNA_Leu_UUG_elongated + 10 charged_in_tRNA_Met_AUG_elongated + N_charged_in_tRNA_Asn_AAC_elongated + 15 N_charged_in_tRNA_Asn_AAU_elongated + 10 P_charged_in_tRNA_Pro_CCA_elongated + 3 P_charged_in_tRNA_Pro_CCC_elongated + P_charged_in_tRNA_Pro_CCG_elongated + 4 P_charged_in_tRNA_Pro_CCU_elongated + 9 Q_charged_in_tRNA_Gln_CAA_elongated + 2 Q_charged_in_tRNA_Gln_CAG_elongated + 3 R_charged_in_tRNA_Arg_AGA_elongated + R_charged_in_tRNA_Arg_CGA_elongated + R_charged_in_tRNA_Arg_CGC_elongated + R_charged_in_tRNA_Arg_CGG_elongated + 3 R_charged_in_tRNA_Arg_CGU_elongated + 2 S_charged_in_tRNA_Ser_AGC_elongated + 6 S_charged_in_tRNA_Ser_AGU_elongated + 3 S_charged_in_tRNA_Ser_UCA_elongated + 4 S_charged_in_tRNA_Ser_UCC_elongated + S_charged_in_tRNA_Ser_UCG_elongated + 12 S_charged_in_tRNA_Ser_UCU_elongated + 9 T_charged_in_tRNA_Thr_ACA_elongated + 6 T_charged_in_tRNA_Thr_ACC_elongated + 2 T_charged_in_tRNA_Thr_ACG_elongated + 6 T_charged_in_tRNA_Thr_ACU_elongated + 3 V_charged_in_tRNA_Val_GUA_elongated + 7 V_charged_in_tRNA_Val_GUC_elongated + V_charged_in_tRNA_Val_GUG_elongated + 10 V_charged_in_tRNA_Val_GUU_elongated + 2 W_charged_in_tRNA_Trp_UGG_elongated + 4 Y_charged_in_tRNA_Tyr_UAC_elongated + 11 Y_charged_in_tRNA_Tyr_UAU_elongated + TU1G1R_862_llmg_0650_initiated => 448 H2O + TU1G1R_862_llmg_0650_elongated | cytosol | - | ribosome_70S_c | -
R_translation_termination_TU1G1R_862_llmg_0650 | H2O + GTP C10H12N5O14P3 + TU1G1R_862_llmg_0650_elongated => H+ + Phosphate + GDP C10H12N5O11P2 + llmg_0650_nascent | cytosol | - | RFRrf_UAA_UAG_Enzyme_c | -